One subsystem of AGORA 1.03 Fusobacterium nucleatum subsp. nucleatum ATCC 25586, a genome-scale metabolic model of Fusobacterium nucleatum subsp. nucleatum ATCC 25586: 14 reactions and 6 genes.

1. succinate dehyrdogenase
   FADH2 + Ubiquinone-8 <=> FAD + Ubiquinol-8  (cytosol)

2. Aconitase, EC 4.2.1.3
   Citrate <=> Isocitrate  (cytosol)

3. Isocitrate Dehydrogenase (NADP)
   Isocitrate + NADP+ => 2-Oxoglutarate + CO2 + NADPH  (cytosol)

4. Citrate Lyase, EC 4.1.3.6
   Citrate => acetate + Oxaloacetate  (cytosol)
   Genes: ((g.191.peg.1480)) or ((g.191.peg.1714)) or ((g.191.peg.1525))

5. citrate synthase, EC 2.3.3.1, 2.3.3.16, 2.3.3.3
   Acetyl-CoA + H2O + Oxaloacetate => Citrate + CoA + H+  (cytosol)

6. Malate Dehydrogenase, EC 1.1.1.299, 1.1.1.37
   (S)-malate(2-) + NAD+ <=> H+ + NADH + Oxaloacetate  (cytosol)

7. ITP oxaloacetate carboxy lyase adding ITP phosphoenolpyruvate forming, irreversible
   ITP(3-) + Oxaloacetate => CO2 + IDP(3-) + Phosphoenolpyruvate  (cytosol)
   Genes: g.191.peg.18

8. phosphoenolpyruvate carboxykinase
   ATP + Oxaloacetate <=> ADP + CO2 + Phosphoenolpyruvate  (cytosol)
   Genes: g.191.peg.635

9. fumarate reductase
   Fumarate + Menaquinol 8 => Menaquinone 8 + Succinate  (cytosol)
   Genes: g.191.peg.1483

10. succinate dehydrogenase, EC 1.3.5.1
   FAD + Succinate <=> FADH2 + Fumarate  (cytosol)
   Genes: g.191.peg.1483

11. fumarate reductase, EC 1.3.99.1
   2-Demethylmenaquinol 8 + Fumarate => 2-Demethylmenaquinone 8 + Succinate  (cytosol)
   Genes: g.191.peg.1483

12. succinate dehydrogenase (irreversible)
   Ubiquinone-8 + Succinate => Fumarate + Ubiquinol-8  (cytosol)
   Genes: g.191.peg.1483

13. fumarate reductase
   Fumarate + Ubiquinol-8 => Ubiquinone-8 + Succinate  (cytosol)

14. Fumarase, EC 4.2.1.2
   Fumarate + H2O <=> (S)-malate(2-)  (cytosol)

Genes: g.191.peg.1480, g.191.peg.1714, g.191.peg.1525, g.191.peg.1483, g.191.peg.18, g.191.peg.635

Subsystem: Citric acid cycle